blankName (saracardoso/Metabolic_Models): Exchange/demand reactions
Organism: Homo sapiens
1497 reactions.

1. Transport of Myo-Inositol 1-Phosphate, Proton Symport (MAR10389)
   H+ [extracellular] + inositol-1-phosphate [extracellular] → H+ [cytosol] + inositol-1-phosphate [cytosol]
   Evidence: PMID 8145081 Closed in the default model.

Boundary reactions, extracellular, closed by default: benzo[a]pyrene; naphthalene; aflatoxin B1; trichloroethene; bromobenzene; 7,12-dimethylbenz[a]anthracene; 1-nitronaphthalene; 1,1-dichloroethylene; 1,2-dibromoethane; chylomicron; SMCFA-blood-pool; heptylic acid; undecylic acid; NEFA blood pool in; VLDL; HDL; chylomicron remnant; VLDL remnant; HDL remnant; NEFA blood pool out; phospholipids extracellular pool; PNP; dihydroneopterin; heparan sulfate proteoglycan; chondroitin sulfate A (GalNAc4S-GlcA) proteoglycan; hyaluronan biosynthesis, precursor 1; LPL; chitin-component; 1-organyl-2-lyso-sn-glycero-3-phosphocholine; 10-formyl-THF-glu(5); 10-formyl-THF-glu(6); fatty acid pool; (24R)-24,25-dihydroxycalciol; 4-nitrocatechol; 4-hydroxy-tolbutamide; 4-nitrophenyl-sulfate; 5alpha-dihydrotestosterone-sulfate; pentaglutamyl-folate(DHF); pentaglutamyl-folate(THF); hexaglutamyl-folate(DHF); 6beta-hydroxytestosterone; hexaglutamyl-folate(THF); type III A glycolipid; type IIIAb; N-acetylglucosamine; acetylcholine; VI3NeuAc-nLc6Cer; 1-alkyl-2-lysoglycerol-3-phosphocholine; alpha-pinene-oxide; (+)-alpha-pinene; bilirubin-monoglucuronoside; coumarin; deoxyadenosine; deoxyguanosine; digalactosylceramidesulfate; 2,6-dimethylheptanoyl-carnitine; deoxyribose; aflatoxin B1-exo-8,9-epoxide; ebastine; hydroxylated-ebastine; estrone-glucuronide; III3Fuc-nLc6Cer; glycolipid; fucacgalfucgalacglcgalgluside heparan sulfate; IV3NeuAc,III3Fuc-nLc4Cer; IV3Neu5Ac,III4Fuc-Lc4Cer; fucfuc132galacglcgal14acglcgalgluside heparan sulfate; fucfucfucgalacglcgal14acglcgalgluside heparan sulfate; lacto-N-fucopentaosyl-III-ceramide; fucgalfucgalacglcgalgluside heparan sulfate; fucosyl-galactosylgloboside; gal-glcnac-gal-globoside; galfuc12gal14acglcgalgluside heparan sulfate; galfucgalacglcgal14acglcgalgluside heparan sulfate; galgalfucfucgalacglcgalacglcgal14acglcgalgluside heparan sulfate; galgalgalthcrm heparan sulfate; GP1c; 4-hydroxy-17beta-estradiol; umbelliferone; 6-hydroxypaclitaxel; IDP; maltotriose; nifedipine; hydroxy-nifedipine; hydroxide; (1R,2S)-naphthalene 1,2-oxide; perillyl alcohol; sphingosylphosphorylcholine; starch structure 1; starch structure 2; paclitaxel; tolbutamide; trehalose; 3,5,3-triiodothyronine-4-sulfate; testosterone sulfate; tyramine-O-sulfate; 12-hydroxydodecanoic acid; 14-hydroxytetradecanoic acid; 16-hydroxyhexadecanoic acid; 19-hydroxytestosterone; maltodecaose; phenylacetylglycine; itaconate; hyodeoxycholate; glycodeoxycholate; 4-nitrophenyl-phosphate; 5-L-gamma-glutamyl; G00086; N-acetyl-D-mannosamine; spermine dialdehyde; G00079; G00082; G00083; glcnac-alpha-1,4-core 2; eumelanin; core 5; core 7; core 8; 4-hydroxyretinoic acid; albumin; Fatty Acid 9-Cis-Retinol; ceramide-1P pool; Ley Glycolipid; glycogenin G4G7; Glycogen, Structure 4 (Glycogenin-1,6-{2[1,4-Glc], [1,4-Glc]}); Glycogen, Structure 5 (Glycogenin-2[1,4-Glc]); (6Z,9Z)-octadecadienoic acid; 2-lysolecithin pool; cholest-5-ene-3beta,7alpha,25-triol; 6-[(1S,2R)-1,2-dihydroxy-3-triphosphooxypropyl]-7,8-dihydropterin; dTMP; dTTP; isomaltose; 3-keto-beta-D-galactose; lactose-6-phosphate; gamma-glutamyl-beta-cyanoalanine; gamma-glutamyl-3-aminopropiononitrile; prostaglandin H2; prostaglandin I2; dTDP; L-3-cyanoalanine; antichymotrypsin; antitrypsin; apoA1; fibrinogen; haptoglobin; plasminogen; prothrombin; prostaglandin B1; prostaglandin C1.

Boundary reactions, extracellular, closed by default: prostaglandin C2; prostaglandin G2; malonyl-CoA; eicosanoyl-CoA; CoA; 3-oxodocosanoyl-CoA; spermine monoaldehyde; spermidine monoaldehyde 2; spermidine dialdehyde; hypothiocyanite; spermidine monoaldehyde 1; maltopentaose; beta-casomorphin; beta-casomorphin (1-6); neocasomorphin; neocasomorphin (1-5); apelin-13; apelin-(1-12); maltoheptaose; maltononaose; kinetensin; kinetensin 1-7; kinetensin 1-8; neuromedin N; neuromedin N(1-4); kinetensin 1-3; kinetensin 4-8; N-acetyl-seryl-aspartyl-lysyl-proline; N-acetyl-seryl-aspartate; lysyl-proline; UDP-galactose; D-galactosyl-N-acylsphingosine; alloxan; alpha-CEHC-glucuronide; 3-carboxy-alpha-chromanol; Malonyl Carnitine; Lauroyl Carnitine; Tetradecadienoyl Carnitine; Beta-Glucans; Beta Glucan-Glycocholate Complex; Beta Glucan-Taurocholic Acid Complex; Beta Glucan-Taurodeoxycholic Acid Complex; Gums; Guar Gum-Deoxyxholic Acid Complex; Guar Gum-Glycocholate Complex; Guar Gum-Taurocholic Acid Complex; Leucyl-Glycine; Pectin; Pectin-Deoxycholic Acid Complex; Pectin-Glycocholate Complex; Pectin-Taurocholic Acid Complex; Psyllium; Psillium-Glycocholic Acid Complex; Psyllium-Taurocholic Acid Complex; Psyllium-Taurodeoxycholic Acid Complex; S-Sulfo-L-Cysteine; cysteamine; dephospho-CoA; hypotaurine; phosphopantetheine; pantetheine; 5-methylthioadenosine; AICAR; N-carbamoyl-L-aspartate; 3-ureidopropionate; dCMP; xanthosine-5-phosphate; nicotinate ribonucleotide; orotidine-5-phosphate; 3-Methyl-Thio-Propionate; 21-hydroxypregnenolone; 2-oxoadipate; 3-ureidoisobutyrate; 5(S)-HPETE; Acetyl-L-Lysine; Acetyl-Threonine; 2-Hydroxyadipic Acid; 19-Hydroxyandrost-4-Ene-3,17-Dione; N-acetylmethionine; lipoxin B4; N-acetyl-L-alanine; N-acetyl-L-asparagine; 5,12,20-TriHETE; N-formimino-L-glutamate; 20-COOH-LTB4; 20-OH-LTB4; inositol-1-phosphate; N-acetyl-L-aspartate; N-(omega)-hydroxyarginine; saccharopine; Cia-5,8, Tetradecadienoic Acid; threonate; 10-HETE; 1-Vaccenoyl-Cholesterol, Cholesterol-Ester (18:1, Delta 11); 1-Linoleoyl-Cholesterol, Cholesterol-Ester (18:2, Delta 9, 12); 1-Gamma-Linolenoyl-Cholesterol, Cholesterol-Ester (18:3, Delta 6, 9, 12); Cholesteryl Arachidonate, Cholesterol-Ester (20:4, Delta 5,8,11,14); 1-Timnodnoyl-Cholesterol, Cholesterol-Ester (20:5, Delta 5,8,11,14,17); Cholesteryl Docosahexanoate, Cholesterol-Ester (22:6, Delta 4,7,10,13,16,19); Acetyl Isoleucine (Chemspider Id: 9964364); N-Acetylleucine; Acetylhomoserine; Phenylacetylglycine_phacgly; N-acetyl-L-glutamate; Glycerol 2-Phosphate; L-cysteate; OAA; Phenyllactate; P-Cresol; P-Cresol Sulfate; Alanyl-Arginyl-Cysteine; Alanyl-Arginyl-Glycine; Alanyl-Asparaginyl-Leucine; Alanyl-Glycyl-Lysine; Alanyl-Histidyl-Alanine; Alanyl-Lysine-Threonine; Arginyl-Alanyl-Alanine; Arginyl-Alanine-Phenylalanine; Arginyl-Alanyl-Threonine; Arginyl-Arginine; Arginyl-Arginyl-Lysine; Arginyl-Arginyl-Metheonine; Arginyl-Cystinyl-Glycine; Arginyl-Cystinyl-Serine; Arginyl-Glutamyl-Glutamate; Arginyl-Glutamyl-Proline; Arginyl-Glycyl-Glycine; Arginyl-Histidyl-Threonine; Arginyl-Leucyl-Phenylalanine; Arginyl-Lysyl-Aspartate; Arginyl-Phenylalanine-Arginine; Arginyl-Prolyl-Methionine; Arginyl-Prolyl-Threonine; Arginyl-Seryl-Serine; Argtyrval; Arginyl-Valyl-Cysteine; Arginyl-Valyl-Tryptophan; Asparaginyl-Asparaginyl-Arginine; Asparaginyl-Cysteinyl-Cysteine; Asparaginyl-Methionyl-Proline; Asparaginyl-Phenylalanyl-Aspartate; Asparaginyl-Phenylalanyl-Cysteine; Asparaginyl-Tyrosyl-Glycine; Asparaginyl-Tyrosyl-Phenylalanine; Asparaginyl-Tyrosyl-Threonine; Asparaginyl-Alanyl-Arginine; Aspartyl-Asparaginyl-Glutamate; Aspartyl-Glutamate; Aspartyl-Glutamyl-Proline; Aspartyl-Glutamyl-Tryptophan.

Boundary reactions, extracellular, closed by default: Aspartyl-Histidyl-Cysteine; Aspartyl-Histidyl-Proline; Aspartyl-Lysyl-Glutamate; Aspartyl-Lysyl-Histidine; Aspartyl-Methionyl-Aspartate; Aspartyl-Prolyl-Lysine; Aspartyl-Valyl-Asparagine; Cystyl-Asparaginyl-Methionine; Cystyl-Aspartyl-Phenylalanine; Cystyl-Cysteine; Cystyl-Glutaminyl-Methionine; Cystyl-Glutamyl-Histidine; Cystyl-Glutamyl-Tryptophan; Cystyl-Leucyl-Threonine; Cystyl-Seryl-Methionine; Cystyl-Tyrosyl-Asparagine; Glutaminyl-Asparaginyl-Glutamine; Glutaminyl-Histidyl-Histidine; Glutaminyl-Histidyl-Lysine; Glutaminyl-Lysyl-Lysine; Glutaminyl-Lysyl-Tryptophan; Glutaminyl-Prolyl-Glutamate; Glutaminyl-Tryptophanyl-Glutamate; Glutaminyl-Tyrosyl-Leucine; Glutaminyl-Arginyl-Leucine; Glutaminyl-Asparaginyl-Leucine; Glutamyl-Glutamate; Glutamyl-Isoleucyl-Lysine; Glutamyl-Leucine; Glutamyl-Methionine; Glutamyl-Methioninyl-Histidine; Glutamyl-Threonine; Glutamyl-Threonyl-Lysine; Glutamyl-Tryptophanyl-Alanine; Glycyl-Histidyl-Asparagine; Glycyl-Histidyl-Lysine; Glycyl-Lysyl-Cysteine; Glycyl-Lysyl-Phenylalanine; Glycyl-Tyrosyl-Lysine; Glycyl-Valyl-Histidine; Histidyl-Arginyl-Cysteine; Histidyl-Arginyl-Serine; Histidyl-Aspartate; Histidyl-Cystyl-Cysteine; Histidyl-Glutaminyl-Alanine; Histidyl-Glutamate; Histidyl-Glutamyl-Glutamine; Histidyl-Lysyl-Lysine; Histidyl-Histidyl-Lysine; Histidyl-Lysyl-Alanine; Histidyl-Lysyl-Glutamate; Histidyl-Lysyl-Isoleucine; Histidyl-Lysyl-Threonine; Histidyl-Lysyl-Valine; Histidyl-Methionine; Histidyl-Methionyl-Glutamine; Histidyl-Phenylalanyl-Arginine; Histidyl-Prolyl-Lysine; Histidyl-Tryptophanyl-Histidine; Isoleucyl-Arginyl-Isoleucine; Isoleucyl-Asparaginyl-Histidine; Isolecyl-Aspartate; Isolecyl-Glutaminyl-Glutamate; Isolecyl-Glycyl-Arginine; Isolecyl-Prolyl-Lysine; Isolecyl-Seryl-Arginine; Isolecyl-Tryptophanyl-Tyrosine; Leucyl-Alanyl-Arginine; Leucyl-Asparaginyl-Aspartate; Leucyl-Aspartyl-Lysine; Leucyl-Leucyl-Tryptophan; Leucyl-Proline; Leucyl-Prolyl-Arginine; Leucyl-Seryl-Tryptophan; Leucyl-Tryptophan; Leucyl-Tryptophanyl-Arginine; Leucyl-Tyrosyl-Tyrosine; Leucyl-Valine; Lysyl-Arginyl-Leucine; Lysyl-Cysteinyl-Histidine; Lysyl-Glutaminyl-Phenylalanine; Lysyl-Glutamyl-Glutamate; Lysyl-Lysyl-Lysine; Lysyl-Phenylalanyl-Isoleucine; Lysyl-Tryptophanyl-Arginine; Lysyl-Tyrosyl-Isoleucine; Lysyl-Valyl-Phenylalanine; Lysyl-Valyl-Tryptophan; Methionyl-Arginyl-Leucine; Methionyl-Asparaginyl-Tyrosine; Methionyl-Glutaminyl-Tyrosine; Methionyl-Glycyl-Arginine; Methionyl-Histidyl-Lysine; Methionyl-Methionyl-Isoleucine; Methionyl-Phenylalanyl-Arginine; Methionyl-Tryptophanyl-Phenylalanine; Phenylalanyl-Asparaginyl-Methionine; Phenylalanyl-Aspartate; Phenylalanyl-Glutaminyl-Phenylalanine; Phenylalanyl-Leucine; Phenylalanyl-Leucyl-Aspartate; Phenylalanyl-Leucyl-Histidine; Phenylalanyl-Lysyl-Alanine; Phenylalanyl-Lysyl-Proline; Phenylalanyl-Phenylalanine; Phenylalanyl-Phenylalaninyl-Asparagine; Phenylalanyl-Phenylalaninyl-Threonine; Phenylalanyl-Prolyl-Arginine; Phenylalanyl-Seryl-Tryptophan; Phenylalanyl-Threonyl-Lysine; Phenylalanyl-Tryptophanyl-Leucine; Phenylalanyl-Tyrosine; Phenylalanyl-Tyrosinyl-Glutamine; Phenylalanyl-Tyrosinyl-Lysine; Prolyl-Arginyl-Aspartate; Prolyl-Arginyl-Cysteine; Prolyl-Asparaginyl-Cysteine; Prolyl-Cysteine; Prolyl-Glutaminyl-Proline; Prolyl-Glutamatsyl-Lysine; Prolyl-Histidine; Prolyl-Histidyl-Tyrosine; Prolyl-Leucyl-Arginine; Prolyl-Lysyl-Proline; Prolyl-Phenylalanine; Prolyl-Prolyl-Arginine; Prolyl-Prolyl-Proline; Prolyl-Tryptophanyl-Lysine; Prolyl-Tryptophanyl-Threonine; Prolyl-Valyl-Glutamine; Seryl-Arginyl-Alanine; Seryl-Arginyl-Tryptophan; Seryl-Cysteinyl-Arginine; Seryl-Glycyl-Glutamate; Seryl-Lysyl-Histidine; Seryl-Phenylalanyl-Lysine; Seryl-Tryptophanyl-Histidine; Threonyl-Arginyl-Tyrosine; Threonyl-Asparaginyl-Tyrosine; Threonyl-Glutaminyl-Glutamate; Threonyl-Glutaminyl-Tyrosine; Threonyl-Histidinyl-Histidine; Threonyl-Isoleucyl-Arginine; Threonyl-Methionyl-Arginine; Threonyl-Phenylalanyl-Arginine; Threonyl-Seryl-Arginine; Threonyl-Threonyl-Arginine; Threonyl-Tyrosyl-Methionine; Tryptophanyl-Alanyl-Proline; Tryptophanyl-Arginyl-Alanine.

Boundary reactions, extracellular, closed by default: Tryptophanyl-Aspartyl-Aspartate; Tryptophanyl-Glutaminyl-Glutamine; Tryptophanyl-Glutamyl-Glycine; Tryptophanyl-Glutamyl-Leucine; Tryptophanyl-Glutamyl-Proline; Tryptophanyl-Glutamyl-Tyrosine; Tryptophanyl-Glycyl-Leucine; Tryptophanyl-Glycyl-Phenylalanine; Tryptophanyl-Glycyl-Valine; Tryptophanyl-Histidyl-Methionine; Tryptophanyl-Isoleucyl-Lysine; Tryptophanyl-Isoleucyl-Tryptophan; Tryptophanyl-Leucyl-Valine; Tryptophanyl-Lysine; Tryptophanyl-Methionyl-Arginine; Tryptophanyl-Methionyl-Valine; Tryptophanyl-Phenylalanine; Tryptophanyl-Prolyl-Glycine; Tryptophanyl-Prolyl-Leucine; Tryptophanyl-Prolyl-Valine; Tryptophanyl-Seryl-Tyrosine; Tryptophanyl-Threonyl-Glutamate; Tryptophanyl-Threonyl-Isoleucine; Tryptophanyl-Threonyl-Tyrosine; Tryptophanyl-Tyrosyl-Glutamine; Tryptophanyl-Tyrosyl-Tyrosine; Tryptophanyl-Valyl-Aspartate; Tyrosyl-Alanine; Tyrosyl-Alaninyl-Phenylalanine; Tyrosyl-Arginyl-Glutamate; Tyrosyl-Arginyl-Serine; Tyrosyl-Aspartyl-Arginine; Tyrosyl-Cysteinyl-Glycine; Tyrosyl-Cysteinyl-Threonine; Tyrosyl-Glutamate; Tyrosyl-Leucyl-Arginine; Tyrosyl-Phenylalanyl-Tyrosine; Tyrosyl-Threonine; Tyrosyl-Tryptophanyl-Phenylalanine; Tyrosyl-Tyrosine; Tyrosyl-Valyl-Methionine; Valyl-Arginyl-Glycine; Valyl-Histidyl-Asparagine; Valyl-Leucyl-Phenylalanine; Valyl-Lysyl-Tyrosine; Valyl-Phenylalanyl-Arginine; Valyl-Prolyl-Tryptophan; Valyl-Seryl-Arginine; Valyl-Tryptophanyl-Phenylalanine; Valyl-Tryptophanyl-Valine; Valyl-Valine; Tryptophanyl-Glycyl-Aspartate; Hexanoate (N-C6:0); core 4; glcnac-alpha-1,4-core 1; de-Fuc form of PA6 (wo peptide linkage); creatine-phosphate; cis-aconitate; glycogenin G4G4; 5beta-cholestane-3alpha,7alpha,26-triol; 7alpha,12alpha-dihydroxycholest-4-en-3-one; 7-Ketolithocholate; Glycylleucine; Glycyl-Phenylalanine; D-glucarate; maltohexaose; 2-methylbutyrylglycine; 3-methylcrotonoylglycine; N-Acetyl-Tyrosine; Vanil-Lactate; N-Acetylvanilalanine; 2-Methyl-3-Hydroxy-Butyrate; 3-Methyl-Glutaconate; 3-Methyl-Glutarate; Propionyl-Glycine; Mevalonate-Lactone; Tiglyl Glycine; Glutaconate; 3-Hydroxyisovaleric Acid; 5-Hydroxyhexanoic Acid; 7-Hydroxy-Octanoate; Ethylmalonic Acid; Hexanoyl-Glycine; Methyl-Succinate; Suberyl-Glycine; 7Z,10Z-Hexadecadienoic Acid; (Z,Z,Z)-7,10,13-Hexadecatrienoic Acid; Trans-Delta-2-Heptadecanoic Acid; Trans,Cis,Cis-2,11,14-Eicosatrienoic Acid; 5,8,11,14,17-Eicosapentenoic Acid; isobutyrylglycine; succinate semialdehyde; cholesterol-ester-palm; tryptamine; apoB100; apoC1; apoC2; apoC3; apoE; 4-S-Glutathionyl-5,6-Dihydroxyindoline; 5-S-Cysteinyldopamine; 6,7-dihydroxy-1,2,3,4-tetrahydroisoquinoline; 1,2-dehydrosalsolinol; GD2; GD1a; 5-S-Cysteinylglycine Dopa; 5-S-cysteinyldopa; Ganglioside Gm1; GM1b; GD1b; GT1b; 3-Dehydrochenodeoxychollyc acid; 7oxo-3alpha-hydroxy-5beta-cholan-24-oic acid; 3-Dehydrocholic acid; 3oxo-7alpha,12alpha-Dihydroxy-5beta-cholan-24-oic acid; 3-dehydro-Deoxycholate; 3-dehydro-Lithocholate; Cholic acid-24glucuronide, CA-24G; Cholic acid 3-sulfate; Chenodeoxycholic acid-24glucuronide, CDCA-24G; Chenodeoxycholic acid-3glucuronide, CDCA-3G; Deoxycholic acid-24glucuronide, CDA-24G; Deoxycholic acid-3glucuronide, CDA-3G; Deoxycholic acid 3-sulfate; Glycocholic acid 3-sulfate; Glycochenodeoxycholic acid 3-sulfate; Glycodeoxycholic acid 3-sulfate; Glycoursodeoxycholic acid 3-sulfate; Hyocholic acid-24glucuronide, HCA-24G; Hyocholic acid-6glucuronide, HCA-6G; Hyodeoxycholic acid-24glucuronide, HDCA-24G; Hyodeoxycholic acid-6glucuronide, HDCA-6G; Hyocholic acid; gamma-Muricholate; Lithocholic acid-24glucuronide, CDCA-24G; Lithocholic acid-3glucuronide, CDCA-3G; Lithocholic acid 3-sulfate; Taurocholic acid 3-sulfate; Taurochenodeoxycholic acid 3-sulfate; Taurodeoxycholic acid 3-sulfate; Taurohyocholic acid; N-(3alpha,6alpha,7alpha-Trihydroxy-5beta-cholan-24-oyl)taurine; Tauroursodeoxycholic acid 3-sulfate; 13,31-O-Didesmethyl-tacrolimus; 13-O-desmethyl tacrolimus, 13-DMT or M-I; 13,15-O-didesmethyl tacrolimus; 15,31-O-Didesmethyl-tacrolimus; 15-DMT or M-III, 15-O-desmethyl tacrolimus; 1-hydroxy S-ibuprofen; 1-hydroxy S-ibuprofen-glucuronide; 1'-OH-midazolam-glucuronide; 1'-OH-midazolam; 2-hydroxy-atorvastatin-acyl-glucuronide; 2-hydroxy-atorvastatin-lactone / ortho-hydroxy-atorvastatin lactone.

Boundary reactions, extracellular, closed by default: 2-hydroxy-R-ibuprofen; 2-hydroxy-S-ibuprofen; 2-hydroxy S-ibuprofen-glucuronide; 31-DMT or M-II, 31-O-desmethyl tacrolimus; 3'-alpha,5'beta-dihydroxy-pravastatin / 3'-alpha5'beta6'beta-trihydroxy pravastatin; 3',5'-dihydrodiol-simvastatin-lactone form; 3-hydroxy R-ibuprofen; 3-hydroxy S-ibuprofen; 3-hydroxy S-ibuprofen-glucuronide; 3'-hydroxy-simvastatin-acid form; 3-alpha-iso-pravastatin; 3-hydroxy-acetaminophen; 4-beta-OH-gliclazide; 4-OH-midazolam-glucuronide; 4-OH-midazolam; 3-keto-5,6,-dihydroxy-pravastatin; 5,6-epoxy-3-alpha-iso-pravastatin; 5-hydroxy-fluvastatin; 5-hydroxy-fluvastatin-glucuronide; 6-alpha-OH-gliclazide; 6-beta-OH-gliclazide; 6-beta-OH-gliclazide-glucuronide; 6'-beta-carboxy-simvastatin-acid form; 6-epipravastatin; 6'-beta-hydroxy-methyl-simvastatin-acid form; 6'-beta-hydroxy simvastatin acid; 6-hydroxy-fluvastatin; 6-hydroxy-fluvastatin-glucuronide; 7-alpha-OH-gliclazide; 7-beta-OH-gliclazide; 7-beta-OH-gliclazide-glucuronide; 7-hydroxy-3-alpha-iso-pravastatin; acetaminophen/paracetamol; Acetaminophen glucuronide; acetaminophen-glutathione-conjugate; AM1A4N (cyclosporine); AM1Ac (cyclosporine); AM1A (cyclosporine); AM1AL (cyclosporine); AM1c4N9 (cyclosporine); AM1c9 (cyclosporine); AM1c (cyclosporine); AM1c-glucuronide (cyclosporine); AM1 (cyclosporine); AM4N (cyclosporine); AM9 (cyclosporine); R-carboxy ibuprofen; S-carboxy ibuprofen; S-carboxy ibuprofen glucuronide; carboxy-gliclazide; cerivastatin; cerivastatin-M1; cerivastatin-M23; cerivastatin-M24; cyclosporine-sulphate; cysteine-conjugate-acetaminophen; deoxy-fluvastatin-dinor; N-desisopropyl-fluvastatin; dehydro-gliclazide; 31-O-Desmethyl,19-Hydroxy,37, 39-Epoxy-tacrolimus; fluvastatin; des-isopropyl-dihydro-fluvastatin-tetranor; des-isopropyl-dihydro-fluvastatin-tetranor-glucuronide; glucuronide-conjugate of 3-methoxy-acetaminophen; Gliclazide; glucuronide-thiomethyl-acetaminophen conjugate; ibuprofen-S; ibuprofen acyl glucuronide; Losartan-E3174/ losartan-M6; Losartan; Losartan-N1-glucuronide; Losartan-M1; Losartan-M2; Losartan-M4 (glucuronide derivative); Losartan-M5; Losartan-N2-glucuronide / Losartan-M7; Midazolam-glucuronide; acetaminophen-mercapturate-conjugate/N-acetyl-cysteine-acetaminophen; Methyl-hydroxy-gliclazide; lactone form of nifedipine; Nitropyridine metabolite of nifedipine; oxypurinol-1-riboside; oxypurinol-7-riboside; des-isoproylpropionic-acid-fluvastatin; pitavastatin-lactone; pravastatin glucuronide; sulphate-conjugate-3-methoxy-acetaminophen; simvastatin lactone form; simvastatin dihydroxy acid form; sulphate-conjugate of thiomethyl-acetaminophen; sulphate-conjugate-acetaminophen; threo-isomer of fluvastain; trans-lactone-fluvastatin; Torasemide; Torasemide-M1; Torasemide-M3; Torasemide-M5; triol metabolite of pravastatin; thiomethyl-sulphoxide-acetaminophen-glucuronide; thiomethyl-sulphoxide-acetaminophen-sulphate; 1-alpha,25-dihydroxyvitamin D2; 1,2-diacylglycerol-chylomicron pool; 1,2-diacylglycerol-VLDL pool; fatty acid-uptake pool; (7Z)-tetradecenoic acid; 10,13,16,19-docosatetraenoic acid; bile-PC pool; carbonate; 20-hydroxy-arachidonate; xenobiotics; 1,2-diacylglycerol-LD-PC pool; N-formyl-L-glutamate; dehydrocholic acid; omega-muricholic acid; taurohyocholic acid; glycohyocholic acid; glycohyodeoxycholic acid; glycodehydrocholic acid; hyocholic acid; tauro-omega-muricholic acid; taurodehydrocholic acid; tauro-hyodeoxycholic acid.

Boundary reactions, extracellular, both ways: 4-(n-nitrosomethylamino)-1-(3-pyridyl)-1-butanone; TAG-extraction; propanoate; butyrate; valeric acid; hexanoic acid; octanoic acid; nonanoic acid; decanoic acid; glucose; linoleate; linolenate; phytanic acid; histidine; isoleucine; leucine; lysine; methionine; phenylalanine; threonine; tryptophan; valine; H2O; O2; LDL; LDL remnant; CO2; alanine; asparagine; glutamine; tyrosine; cysteine; arginine; glycine; proline; serine; aspartate; glutamate; Pi; NH3; sulfate; urate; Fe2+; HCO3-; H+; choline; ethanolamine; glycerol; acetate; ornithine; sulfite; methylimidazoleacetic acid; 4-aminobutyrate; dopamine; noradrenaline; 5-hydroxy-L-tryptophan; adrenaline; Fe3+; D-aspartate; D-alanine; ethanol; 5-formyl-THF; lactose; H2S; 1-methylnicotinamide; thiamin-P; thiamin-PPP; heme; biotin; biocytin; keratan sulfate I; keratan sulfate I, degradation product 1; keratan sulfate II (core 2-linked); keratan sulfate II (core 4-linked); chondroitin sulfate B - dermatan sulfate (IdoA2S-GalNAc4S) proteoglycan; chondroitin sulfate C (GalNAc6S-GlcA) proteoglycan; chondroitin sulfate D (GlcNAc6S-GlcA2S) proteoglycan; chondroitin sulfate E (GalNAc4,6diS-GlcA) proteoglycan; hyaluronate; de-Fuc form of PA6; PA6; n2m2nmasn; sialyl-Tn antigen; disialyl-T antigen; estradiol-17beta 3-glucuronide; sarcosine; acetoacetate; pyruvate; (R)-3-hydroxybutanoate; L-lactate; D-lactate; mannose; xylitol; fructose; galactose; ADP-ribose; nicotinate; riboflavin; pyridoxine; pantothenate; folate; retinol; iodide; nitrite; chloride; alpha-tocopherol; alpha-tocotrienol; gamma-tocopherol; gamma-tocotrienol; ITP; dITP; ascorbate; thiamin; hydrogen-cyanide; homoserine; leukotriene F4; oxalate; lipoic acid; glucosamine; selenate; 2-acetyl-1-alkyl-sn-glycero-3-phosphocholine; citrulline; D-xylose; glycophosphatidylinositol-(GPI)-anchored-protein-precursor; 10-formyl-THF; 10-formyl-THF-glu(7); 13-cis-retinoyl-glucuronide; 24R,25-dihyoxyvitamin D2; 25-hydroxyvitamin D2; calcidiol; 2-hydroxybutyrate; 2-methylcitrate; 3,4-dihydroxyphenylethyleneglycol; L-dopa; cGMP; L-3-amino-isobutanoate; D-3-amino-isobutanoate; 4-hydroxy-debrisoquine; 4-hydroxyphenylacetate; isocaproic-aldehyde; 4-pyridoxate; 5-alpha-dihydrotestosterone; 5alpha-dihydrotestosterone-glucuronide; 5-hydroxy-omeprazole; 5-methyl-THF; heptaglutamyl-folate(DHF); heptaglutamyl-folate(THF); L-arabitol; acetaldehyde; acetone.

Boundary reactions, extracellular, both ways: sialyl(1,3)-sialyl(2,6)-galactosylgloboside; sialyl(2,3)-sialyl(2,6)-galactosylgloboside; 3,8-LD1; disialylgalactosylgloboside; adenine; adenosine; ADP; ADP-ribose-2-phosphate; etiocholan-3alpha-ol-17-one 3-glucuronide; AKG; beta-alanine; aldosterone; AMP; androsterone; androsterone-glucuronide; antipyrine; 20alpha-hydroxy-4-pregnen-3-one; aquacob(III)alamin; L-arabinose; bilirubin-bisglucuronoside; bilirubin; cAMP; beta-carotene; (-)-trans-carveol; cys-gly; cholate; glycocholate; taurocholate; glycochenodeoxycholate; taurochenodeoxycholate; cholesterol; citrate; CMP; CO; creatine; cytosine; L-carnitine; cortisol; corticosterone; cytidine; deoxycytidine; debrisoquin; dehydroascorbic acid; dehydroepiandrosterone sulfate; dihydrofolate; deoxyinosine; edaravone; dopamine-3-O-sulfate; deoxyuridine; estradiol-17beta; 16-glucuronide-estriol; estrone 3-sulfate; formate; fucfucfucgalacglc13galacglcgal14acglcgalgluside heparan sulfate; 6-deoxy-L-galactose; globoside; GD1beta; (5-L-glutamyl)-L-amino acid; GD1c; GDP; betaine; glycerate; GMP; GP1calpha; GQ1b; GQ1balpha; guanosine; GT1a; GSSG; GSH; GTP; guanine; H2O2; hypoxanthine; IMP; inositol; inosine; cystine; leukotriene A4; leukotriene B4; leukotriene C4; LTD4; leukotriene E4; limonene; maltose; methanol; L-metanephrine; 3-mercaptolactate-cysteine-disulfide; methylglyoxal; NAD+; NADP+; nicotinamide; NO; norepinephrine sulfate; O2-; 9-O-acetylated-GD3; 9-O-acetylated-GT3; omeprazole; [protein]-L-lysine; phenylacetylglutamine; progesterone; prostaglandin D2; prostaglandin E1; prostaglandin E2; prostaglandin F2alpha; pyridoxamine; pyridoxal; ribitol; retinoate; retinoyl-glucuronide; ribose; (S)-3-sulfolactate; sphinganine-1-phosphate; sphingosine-1-phosphate; serotonin; succinate; sucrose; D-tagatose; taurine; thiocyanate; THF; thymine; thymidine; thyroxine; triiodothyronine; testosterone; testosterone glucuronide; thiosulfate; thromboxane A2; UDP; UMP; uracil; urea; uridine; UTP; vitamin D2; vitamin D3; galactosylglycerol; XTP; estriol; etiocholanolone; D-ornithine; D-arginine; ADP-glucose; ADP-mannose; D-ribulose; creatinine; glucose-1,6-bisphosphate; L-iduronic acid; agmatine.

Boundary reactions, extracellular, both ways: D-glucitol; G00022; G00032; orotate; pyridoxal-phosphate; xanthurenate; homovanillate; G00040; V3(NeuAc)2-Gb5Cer; n5m2masn; coproporphyrin I; coproporphyrin III; gpi_sig; dgpi_prot heparan sulfate; dem2emgacpail_prot heparan sulfate; 3-deoxy-D-glycero-D-galacto-2-nonulosonic acid; mem2emgacpail_prot heparan sulfate; m3gacpail_prot heparan sulfate; spermine; dolichol; glycogen; adrenic acid; eicosanoate; arachidonate; ATP; DPA; DHA; 1,2-diacylglycerol-LD-TAG pool; (4Z,7Z,10Z,13Z,16Z)-DPA; dihomo-gamma-linolenate; omega-3-arachidonic acid; elaidate; Leb Glycolipid; (S)-Glycerate; palmitate; palmitolate; cerotic acid; histamine; margaric acid; lignocerate; gamma-linolenate; 1-acylglycerol-3P pool; nervonic acid; stearate; oleate; PC-LD pool; PE-LD pool; PG-CL pool; Phytanate; PS-LD pool; pentadecylic acid; retinyl-ester; stearidonic acid; TAG-VLDL pool; (6Z,9Z,12Z,15Z,18Z,21Z)-THA; (9Z,12Z,15Z,18Z,21Z)-TPA; (6Z,9Z,12Z,15Z,18Z)-TPA; (9Z,12Z,15Z,18Z)-TTA; EPA; myristic acid; cis-vaccenic acid; cholesterol-ester pool; cholest-5-ene-3beta,7alpha,24(S)-triol; cholest-5-ene-3beta,7alpha,27-triol; 4-aminobutanal; CTP; dGMP; dGTP; glycerone; DHAP; FAD; formaldehyde; glucose-1-phosphate; 3-ketolactose; uroporphyrinogen I; coproporphyrinogen I; GM2; GM1; PRPP; UDP-glucose; CDP; MAM00186s; chitobiose; Chenodeoxycholate; taurolithocholate; glycolithocholate; tauroursodeoxycholate; glycoursodeoxycholate; sulfochenodeoxycholate; lithocholate; ursodeoxycholate; sulfoglycolithocholate; sulfotaurolithocholate; reverse triiodthyronine; prostaglandin A1; prostaglandin A2; prostaglandin B2; prostaglandin E3; prostaglandin F1alpha; Cyanosulfurous Acid Anion; Cyanate; 2,3-cyclic-UMP; 3-UMP; hypochlorite; nitryl-chloride; gamma-CEHC-glucuronide; gamma-carboxyethyl-hydroxychroman; ceramide pool; hepoxilin A3; 3-Hydroxy Butyryl Carnitine; 3-Hydroxydodecanoylcarnitine; 3-Hydroxydecanoylcarnitine; 3-Hydroxyhexadecenoylcarnitine; 3-Hydroxyhexadecanoylcarnitine; 3-Hydroxy-Isovaleryl Carnitine; 3-Hydroxyoctadecadienoylcarnitine; 3-Hydroxyoctadecanoyl Carnitine; 3-Hydroxy-Tetradecanoyl Carnitine; 3-Hydroxy Tetradecenoyl-7-Carnitine; 3-Hydroxy Trans7,10-Hexadecadienoyl Carnitine; 3-Hydroxy Trans5,8Tetradecadienoyl Carnitine; Decanoyl Carnitine; Sebacoyl Carnitine; Dodecanedioyl Carnitine; Hexadecanedioic Acid Mono-L-Carnitine Ester; O-butanoylcarnitine; Succinyl Carnitine; Tiglyl Carnitine; Glutaryl Carnitine; Hexanoyl Carnitine; Adipoyl Carnitine; L-octanoylcarnitine; Suberyl Carnitine; cis-erucic acid; behenic acid; Docosanedioicacid; Isovaleryl Carnitine; trans-4-hydroxy-L-proline; D-alanyl-D-alanine; carnosine; 3alpha,12alpha-dihydroxy-5beta-cholanate; Glycyl-Glycine; Glycylsarcosine; Leucylleucine; taurodeoxycholate; FMN; ubiquinone; ubiquinol; 4-hydroxyphenylpyruvate; 3-methyl-2-oxobutyrate.

Boundary reactions, extracellular, both ways: 2-oxo-3-methylvalerate; 4-methyl-2-oxopentanoate; 5-oxoproline; SAH; anthranilate; 2-phospho-D-glycerate; 5-hydroxyindoleacetate; phosphocholine; L-cystathionine; dimethylglycine; ethanolamine-phosphate; sn-glycerol-3-PC; glyceraldehyde; guanidinoacetate; homocysteine; isocitrate; 4-hydroxy-2-quinolinecarboxylic acid; L-2-aminoadipate; kynurenine; PEP; quinolinate; xanthosine; 3-phospho-D-glycerate; 3-hydroxyanthranilate; UDP-glucuronate; 3-hydroxy-L-kynurenine; sn-glycerol-3-phosphate; argininosuccinate; O-acetylcarnitine; O-propanoylcarnitine; (6Z,9Z)-octadecadienoylcarnitine; octadecenoylcarnitine(5); stearoylcarnitine; L-palmitoylcarnitine; palmitoleoyl-carnitine; 8,9-EET; 12(S)-HPETE; 15(S)-HPETE; 15-Keto-Prostaglandin F2A; 4-hydroxyphenyllactate; 3-hydroxyisobutyrate; hydracrylate; 3-(3-Hydroxy-Phenyl)Propionate Hydroxy Derivative Glucuronide; 3-Methylhistidine; 4-acetamidobutanoate; gamma-butyrobetaine; dihydrothymine; 5,6-Dihydrouracil; provitamin D3; Acetyl-Glycine; N-acetylornithine; Adipic Acid; SAM; biliverdin; (S)-2-aminobutanoate; 13(S)-HPODE; 5(S)-HETE; prostaglandin J2; lipoxin A4; anandamide; 5,6-EET; 11,12-EET; 14,15-EET; 9(10)-EpOME; 12(13)-EpOME; 6-oxo-prostaglandin F1alpha; beta-hydroxy-beta-methylbutyrate; 3-O-methyldopa; 6-trans-LTB4; 15(S)-HETrE; 15-deoxy-PGD2; androsterone sulfate; 15(S)-HEPE; leukotriene B5; 14,15-DiHETE; cortisone; Dodecanedioic Acid; (9E)-octadecenoylcarnitine; methylmalonate; Hexadecanediocacid; homogentisate; homocarnosine; Homocitrulline; hexanoyl-CoA; linoleic-carnitine; L-pipecolate; (R)-mevalonate; L-hydroxylysine; Sebacicacid; Suberic Acid; N6,N6,N6-trimethyl-L-lysine; tetradecenoylcarnitine(5); thromboxane B2; urocanate; 3-(3-Hydroxy-Phenyl)Propionate; 3-methoxytyramine; 5-aminolevulinate; D-Arabitol; allantoin; cis-gondoic acid; lauric acid; glycolate; phenylacetate; 3-phosphoserine; (9E)-tetradecenoic acid; hippurate; benzoate; normetanephrine; 16alpha-hydroxyestrone; retinal; maltotetraose; L-Prolinylglycine; dihydrobiopterin; tetrahydrobiopterin; SM pool; L-Homocystine; F1alpha; N-acetylgalactosamine; N-acetylneuraminate; azelaic acid; O-methylhippurate; 3alpha,7alpha-dihydroxy-5beta-cholestanate; 3alpha,7alpha,12alpha-trihydroxy-5beta-cholestanate; 7alpha-hydroxycholest-4-en-3-one; 2-oxobutyrate; D-gluconic acid; fumarate; Glycylproline; malate; PPi; indoleacetate; NH4+; galactitol; glucuronate; putrescine; spermidine; xanthine; 4-hydroxybenzoate; 3,4-dihydroxyphenylacetate; phenylpyruvate; tyramine; 2-hydroxyphenylacetate; lanosterol; vanillylmandelate; glyoxalate; isovalerylglycine; Succinylacetone; 2-Hydroxy-3-Methyl-Valerate; 2-Hydroxy-Isovalerate; 2-Methyl-3-Hydroxy-Valerate.

Boundary reactions, extracellular, both ways: 3-Hydroxy-3-Methyl-Glutarate; 3-Hydroxy-Glutarate; 3-Hydroxy-Adipate; 3-Hydroxy-Sebacic Acid; 3-Hydoxy-Suberic Acid; 4-Hydroxy-Butyrate; N-acetyl-L-cysteine; 4-coumarate; 15(R)-HEPE; ecgonine-methyl ester; 12-hydroxy-arachidonate; 18-hydroxy-arachidonate; squalene; 5-guanidino-2-oxopentanoate; 4-androstene-3,17-dione; dehydroepiandrosterone; 16alpha-hydroxydehydroepiandrosterone; 5alpha-androstane-3,17-dione; 5alpha-androstane-3alpha,17beta-diol; estrone; 2-hydroxyestrone; 2-hydroxyestradiol-17beta; 2-methoxyestrone; 2-methoxyestradiol-17beta; 21-hydroxyallopregnanolone; 11-deoxycortisol; 11-deoxycorticosterone; pregnenolone; allopregnanolone; 17alpha-hydroxyprogesterone; 17alpha-hydroxypregnenolone; 5alpha-pregnane-3,20-dione; pregnenolone sulfate; 17alpha-hydroxypregnenolone sulfate; 24-hydroxycholesterol; 26-hydroxycholesterol; 25-hydroxycholesterol; desmosterol; cholesterol-sulfate; 3-iodo-L-tyrosine; 3,5-diiodo-L-tyrosine; 13-cis-retinoate; 9-cis-retinoate; 2,5-dihydroxybenzoate; 3,4-dihydroxymandelate; formyl-N-acetyl-5-methoxykynurenamine; peroxynitrite; (18R)-HEPE; 5(S)-HEPE; 5,15-DiHETE; 15-deoxy-prostaglandin J2; 11-dehydro-thromboxane B2; 4-hydroxy-2-nonenal; homocysteine-thiolactone; gamma-glutamyl-cysteine; N8-acetylspermidine; 5-methoxytryptophol; melatonin; 6-hydroxymelatonin; picolinic acid; N-methylsalsolinol; salsolinol; uroporphyrin I; N-methylhistamine; porphobilinogen; 1,3-diaminopropane; methylamine; propane-1,2-diol; S-adenosylmethioninamine; L-xylulose; D-xylulose; malonic-dialdehyde; sphingosine; hexadecenoylcarnitine(9); imidazole-4-acetate; 5-hydroxytryptophol; 5,10-methylene-THF; protoporphyrin; aminoacetone; quinonoid dihydrobiopterin; sphinganine; selenomethionine; N1-acetylspermidine; calcitriol; pristanic acid; 12,13-hydroxyoctadec-9(z)-enoate; 9,10-hydroxyoctadec-12(Z)-enoate; fructose-1,6-bisphosphate; cocaine; 5-amino-2-oxopentanoic acid; Dopamine 4-O-Sulphate; Dopamine-4-O-Glucuronide; Dopamine-3-O-Glucuronide; 5-S-glutathionyl-dopamine; GD3; glucosylceramide pool; GM3; CMP-N-acetylneuraminate; 3,4-Dihydroxyphenylethanol; PI pool; 12(S)-HHT; 5-S-glutathionyl-L-dopa; Galactosyl Glucosyl Ceramide; GA1; NADH; Ursodeoxycholic acid 3-sulfate; 12-HT or M-VI, 12-hydroxy tacrolimus; 1,4-Dihydroxy-midazolam; 2-hydroxy-atorvastatin-acid / ortho-hydroxy-atorvastatin acid; 2-hydroxy-atorvastatin-lactone-glucuronide; 3''-hydroxy-lovastatin acid form; 3'-S-hydroxy-pravastatin; 3'-S-hydroxy-pravastatin-tetranor; 4-hydroxy-atorvastatin-acid / para-hydroxy-atorvastatin acid; 4-hydroxy-atorvastatin-lactone / para-hydroxy-atorvastatin lactone; 6'-beta-hydroxy-lovastatin lactone form; 6'-exomethylene-lovastatin-acid form; 6'-exomethylene-lovastatin lactone form; allopurinol; AM19 (cyclosporine); AM4N9 (cyclosporine); atorvastatin-acid; atorvastatin-lactone; cyclosporine; desacyl dehydro-pravastatin; ibuprofen-R; 3'-hydroxy-iso-delta-4',5'-hydroxy acid form of lovastatin; lovastatin lactone form; Midazolam; N-desmethyl-rosuvastatin; acid metabolite of nifedipine; hydroxy metabolite of nifedipine; oxypurinol; pitavastatin; pitavastatin-M3; pravastatin; rosuvastatin; rosuvastatin-5S-lactone; Tacrolimus; taurine conjugate of S-ibuprofen; 2-arachidonoylglycerol; TAG-chylomicron pool; fatty acid-chylomicron pool; 1-acylglycerol-chylomicron pool; fatty acid-VLDL pool; 1-acylglycerol-VLDL pool; (10Z)-heptadecenoic acid; (11Z,14Z)-eicosadienoic acid; (11Z,14Z,17Z)-eicosatrienoic acid; (13Z)-eicosenoic acid.

Boundary reactions, extracellular, both ways: (13Z)-octadecenoic acid; (13Z,16Z)-docosadienoic acid; (7Z)-octadecenoic acid; 10,13,16-docosatriynoic acid; 12,15,18,21-tetracosatetraenoic acid; 13,16,19-docosatrienoic acid; 7-palmitoleic acid; 8,11-eicosadienoic acid; 9-eicosenoic acid; 9-heptadecylenic acid; cis-cetoleic acid; henicosanoic acid; mead acid; nonadecylic acid; physeteric acid; tricosanoic acid; tridecylic acid; ximenic acid; retinyl palmitate; biomass; chenodiol; LacCer pool; steroids; arachidonate derivatives.